Carbon fixation in photosynthetic organisms - Pseudoalteromonas sp. JSTW
KEGG pathway psjs00710
Organism: Pseudoalteromonas sp. JSTW (Prokaryotes > Bacteria > other Gammaproteobacteria > Pseudoalteromonas)
Projected from a reference pathway through KEGG orthologs, so not all of it need apply to this organism.
Only part of this genome's gene assignments is listed here.
Class: Metabolism > Energy metabolism

CAM (Crassulacean acid metabolism), dark (module M00168, complete in this genome):
1) Phosphoenolpyruvate + CO2 => Oxaloacetate. Orthophosphate + Oxaloacetate <=> H2O + Phosphoenolpyruvate + CO2 (R00345, EC 4.1.1.31). Catalysed by phosphoenolpyruvate carboxylase: ppc (GZH31_17070).
2) Oxaloacetate => (S)-Malate. (S)-Malate + NAD+ <=> Oxaloacetate + NADH + H+ (R00342, EC 1.1.1.37). Catalysed by malate dehydrogenase: mdh (GZH31_13420).

Further reactions:
  3-Phospho-D-glyceroyl phosphate => D-Glyceraldehyde 3-phosphate. D-Glyceraldehyde 3-phosphate + Orthophosphate + NAD+ <=> 3-Phospho-D-glyceroyl phosphate + NADH + H+ (R01061, EC 1.2.1.12). Catalysed by glyceraldehyde 3-phosphate dehydrogenase (phosphorylating): gap (GZH31_07190).
  D-Fructose 6-phosphate + D-Glyceraldehyde 3-phosphate <=> D-Erythrose 4-phosphate + D-Xylulose 5-phosphate (R01067, EC 2.2.1.1). Catalysed by transketolase: tkt (GZH31_03245), tkt (GZH31_16125).
  D-Erythrose 4-phosphate + D-Fructose 6-phosphate => Sedoheptulose 7-phosphate + D-Glyceraldehyde 3-phosphate. Sedoheptulose 7-phosphate + D-Glyceraldehyde 3-phosphate <=> D-Erythrose 4-phosphate + D-Fructose 6-phosphate (R08575, EC 2.2.1.2). Catalysed by transaldolase: tal (GZH31_12335), tal (GZH31_16120).
  Sedoheptulose 7-phosphate + D-Glyceraldehyde 3-phosphate <=> D-Ribose 5-phosphate + D-Xylulose 5-phosphate (R01641, EC 2.2.1.1). Catalysed by transketolase: tkt.
  D-Ribose 5-phosphate <=> D-Ribulose 5-phosphate (R01056, EC 5.3.1.6). Catalysed by ribose 5-phosphate isomerase A: rpiA (GZH31_12300).
  D-Xylulose 5-phosphate => D-Ribulose 5-phosphate. D-Ribulose 5-phosphate <=> D-Xylulose 5-phosphate (R01529, EC 5.1.3.1). Catalysed by ribulose-phosphate 3-epimerase: rpe (GZH31_14320).

Modules complete in this genome:
  CAM (Crassulacean acid metabolism), dark (M00168)
